Valine, leucine and isoleucine biosynthesis in Campylobacter jejuni subsp. jejuni 00-2425
Subsystem of 1357994.3 (emmamglass/PATHGENN), a genome-scale metabolic model of Campylobacter jejuni subsp. jejuni 00-2425. It holds 16 reactions and 9 genes.
The model file names no subsystems; reactions are grouped by the subsystem or pathway that their identifiers have in BiGG, VMH, KEGG or MetaCyc, so a group may be only a fragment of its pathway.
Identifiers like cje:Cj0013 are KEGG genes, often of other species, which seem to stand in for this genome's matching genes.

- 2,3-Dihydroxy-3-methylvalerate => 3MOP + H2O in the cytosol. Dihydroxy-Acid Dehydratase (EC 4.2.1.9), encoded by cje:Cj0013.
- 2 Pyruvate + H+ => CO2 + (2S)-2-hydroxy-2-methyl-3-oxobutanoate in the cytosol. (S)-2-acetolactate pyruvate-lyase (carboxylating) (EC 2.2.1.6, 4.1.3.18), encoded by cje:Cj0574 or cje:Cj0575.
- NADPH + H+ + (2S)-2-hydroxy-2-methyl-3-oxobutanoate <=> NADP + (2R)-2,3-dihydroxy-3-methylbutanoate in the cytosol. (R)-2,3-Dihydroxy-3-methylbutanoate:NADP+ oxidoreductase (isomerizing) (EC 1.1.1.86), encoded by cje:Cj0632.
- (2R)-2,3-dihydroxy-3-methylbutanoate => 3-Methyl-2-oxobutanoate + H2O in the cytosol. (R)-2,3-Dihydroxy-3-methylbutanoate hydro-lyase (EC 4.2.1.9), encoded by cje:Cj0013.
- H2O + Acetyl-CoA + 3-Methyl-2-oxobutanoate => 2-Isopropylmalate + CoA + H+ in the cytosol. 2-Isopropylmalate Synthase (EC 2.3.3.13, 4.1.3.12), encoded by cje:Cj1719c or cje:Cj0544.
- 2-Isopropylmalate <=> 2-Isopropylmaleate + H2O in the cytosol. Isopropylmalate Isomerase (EC 4.2.1.33), encoded by cjej:N564_01713 or cje:Cj1716c.
- 3-Isopropylmalate <=> H2O + 2-Isopropylmaleate in the cytosol. Isopropylmalate Isomerase (EC 4.2.1.33), encoded by cjej:N564_01713 or cje:Cj1716c.
- (2S)-2-hydroxy-2-methyl-3-oxobutanoate <=> 2-Oxo-3-hydroxyisovalerate in the cytosol. (S)-2-Acetolactate methylmutase (EC 1.1.1.86, 5.4.99.3), encoded by cje:Cj0632.
- NADP + 2,3-Dihydroxy-isovalerate <=> NADPH + H+ + 2-Oxo-3-hydroxyisovalerate in the cytosol. (R)-2,3-Dihydroxy-3-methylbutanoate:NADP+ oxidoreductase (EC 1.1.1.86), encoded by cje:Cj0632.
- D-Citramalate <=> H2O + Citraconate in the cytosol. (R)-2-Methylmalate Hydro-Lyase (EC 4.2.1.35), encoded by cjej:N564_01713 or cje:Cj1716c.
- Citraconate + H2O <=> D-erythro-3-Methylmalate in the cytosol. 2-methylmaleate hydratase, encoded by cjej:N564_01713 or cje:Cj1716c.
- NAD + D-erythro-3-Methylmalate => NADH + CO2 + 2-Oxobutyrate in the cytosol. (2R,3S)-3-methylmalate:NAD+ oxidoreductase (EC 1.1.1.85), encoded by cje:Cj1718c.
- Pyruvate + H+ + 2-Oxobutyrate <=> CO2 + 2-Aceto-2-hydroxybutanoate in the cytosol. Acetolactate Synthase (EC 2.2.1.6), encoded by cje:Cj0574 or cje:Cj0575.
- 2-Aceto-2-hydroxybutanoate <=> (R)-3-Hydroxy-3-methyl-2-oxopentanoate in the cytosol. (S)-2-Aceto-2-hydroxybutanoate:NADP+ oxidoreductase (isomerizing) (EC 1.1.1.86, 5.4.99.3), encoded by cje:Cj0632.
- NADP + 2,3-Dihydroxy-3-methylvalerate <=> NADPH + H+ + (R)-3-Hydroxy-3-methyl-2-oxopentanoate in the cytosol. (R)-2,3-Dihydroxy-3-methylpentanoate:NADP+ oxidoreductase (EC 1.1.1.86), encoded by cje:Cj0632.
- NAD + 3-Isopropylmalate <=> 2-isopropyl-3-oxosuccinate + NADH + H+ in the cytosol. (2R,3S)-3-isopropylmalate:NAD+ oxidoreductase (EC 1.1.1.85), encoded by cje:Cj1718c.

Genes: cje:Cj0013, cje:Cj0574, cje:Cj0575, cje:Cj1719c, cje:Cj0544, cjej:N564_01713, cje:Cj1716c, cje:Cj1718c, cje:Cj0632